One subsystem of Lactobacillus panis DSM 6035 (Tjmoutinho/Lactobacillus), a genome-scale metabolic model of Limosilactobacillus panis DSM 6035: 13 reactions and 2 genes.
The model file names no subsystems; reactions are grouped by the subsystem or pathway that their identifiers have in BiGG, VMH, KEGG or MetaCyc, so a group may be only a fragment of its pathway.

- NAD + (S)-3-Hydroxyhexadecanoyl-CoA <=> NADH + H+ + 3-Oxopalmitoyl-CoA in the cytosol. (S)-3-Hydroxyhexadecanoyl-CoA:NAD+ oxidoreductase (EC 1.1.1.211, 1.1.1.35), encoded by 1423782_._3_._peg_._1461 or 1423782_._3_._peg_._1461.
- Acetyl-CoA + Myristoyl-CoA <=> CoA + 3-Oxopalmitoyl-CoA in the cytosol. myristoyl-CoA:acetylCoA C-myristoyltransferase (EC 2.3.1.155, 2.3.1.16), encoded by 1423782_._3_._peg_._485.
- Acetyl-CoA + Hexanoyl-CoA <=> CoA + 3-Oxooctanoyl-CoA in the cytosol. Hexanoyl-CoA:acetyl-CoA C-acyltransferase (EC 2.3.1.16), encoded by 1423782_._3_._peg_._485.
- NAD + (S)-Hydroxyoctanoyl-CoA <=> NADH + H+ + 3-Oxooctanoyl-CoA in the cytosol. (S)-Hydroxyoctanoyl-CoA:NAD+ oxidoreductase (EC 1.1.1.211, 1.1.1.35), encoded by 1423782_._3_._peg_._1461 or 1423782_._3_._peg_._1461.
- NAD + (S)-3-Hydroxytetradecanoyl-CoA <=> NADH + H+ + 3-Oxotetradecanoyl-CoA in the cytosol. (S)-3-Hydroxytetradecanoyl-CoA:NAD+ oxidoreductase (EC 1.1.1.211, 1.1.1.35), encoded by 1423782_._3_._peg_._1461 or 1423782_._3_._peg_._1461.
- Acetyl-CoA + Lauroyl-CoA <=> CoA + 3-Oxotetradecanoyl-CoA in the cytosol. Lauroyl-CoA:acetyl-CoA C-acyltransferase (EC 2.3.1.16), encoded by 1423782_._3_._peg_._485.
- NAD + (S)-Hydroxydecanoyl-CoA <=> NADH + H+ + 3-Oxodecanoyl-CoA in the cytosol. (S)-Hydroxydecanoyl-CoA:NAD+ oxidoreductase (EC 1.1.1.211, 1.1.1.35), encoded by 1423782_._3_._peg_._1461 or 1423782_._3_._peg_._1461.
- Acetyl-CoA + Octanoyl-CoA <=> CoA + 3-Oxodecanoyl-CoA in the cytosol. Octanoyl-CoA:acetyl-CoA C-acyltransferase (EC 2.3.1.16), encoded by 1423782_._3_._peg_._485.
- Acetyl-CoA + Decanoyl-CoA <=> CoA + 3-Oxododecanoyl-CoA in the cytosol. Decanoyl-CoA:acetyl-CoA C-acyltransferase (EC 2.3.1.16), encoded by 1423782_._3_._peg_._485.
- NAD + (S)-3-Hydroxydodecanoyl-CoA <=> NADH + H+ + 3-Oxododecanoyl-CoA in the cytosol. (S)-3-Hydroxydodecanoyl-CoA:NAD+ oxidoreductase (EC 1.1.1.211, 1.1.1.35), encoded by 1423782_._3_._peg_._1461 or 1423782_._3_._peg_._1461.
- NAD + (S)-3-Hydroxyacyl-CoA <=> NADH + H+ + 3-Oxoacyl-CoA in the cytosol. (3S)-3-Hydroxyacyl-CoA:NAD+ oxidoreductase (EC 1.1.1.-, 1.1.1.211, 1.1.1.35), encoded by 1423782_._3_._peg_._1461.
- NAD + (S)-Hydroxyhexanoyl-CoA <=> NADH + H+ + 3-Oxohexanoyl-CoA in the cytosol. (S)-Hydroxyhexanoyl-CoA:NAD+ oxidoreductase (EC 1.1.1.211, 1.1.1.35), encoded by 1423782_._3_._peg_._1461 or 1423782_._3_._peg_._1461.
- Acetyl-CoA + Butyryl-CoA <=> CoA + 3-Oxohexanoyl-CoA in the cytosol. butanoyl-CoA:acetyl-CoA C-butanoyltransferase (EC 2.3.1.16, 2.3.1.9), encoded by 1423782_._3_._peg_._485 or 1423782_._3_._peg_._485.

Genes: 1423782_._3_._peg_._1461, 1423782_._3_._peg_._485

Subsystem: Fatty acid elongation